KBase model GCF_001702175.1: Glutathione metabolism
Organism: Secundilactobacillus paracollinoides
4 reactions and 6 genes.
The model file names no subsystems; reactions are grouped by the subsystem or pathway that their identifiers have in BiGG, VMH, KEGG or MetaCyc, so a group may be only a fragment of its pathway.

1. L-cysteinylglycine dipeptidase, EC 3.4.11.1, 3.4.11.2, 3.4.11.23
   H2O + Cys-Gly <=> Glycine + L-Cysteine  (cytosol)
   Genes: (AYR62_RS13490 and AYR62_RS09735) or AYR62_RS06805

2. gamma-L-Glutamyl-L-cysteine:glycine ligase (ADP-forming), EC 6.3.2.3
   ATP + Glycine + gamma-Glutamylcysteine => ADP + Phosphate + GSH + H+  (cytosol)
   Genes: AYR62_RS01725

3. Glutathione:hydrogen-peroxide oxidoreductase, EC 1.11.1.9
   H2O2 + 2 GSH => 2 H2O + Oxidized glutathione  (cytosol)
   Genes: AYR62_RS05370

4. L-Glutamate:L-cysteine gamma-ligase (ADP-forming), EC 6.3.2.2
   ATP + L-Glutamate + L-Cysteine => ADP + Phosphate + H+ + gamma-Glutamylcysteine  (cytosol)
   Genes: AYR62_RS08005 or AYR62_RS01725

Genes: AYR62_RS01725, AYR62_RS08005, AYR62_RS13490, AYR62_RS09735, AYR62_RS06805, AYR62_RS05370